# Valine, leucine and isoleucine degradation - Thermoanaerobacter sp. RKWS2
KEGG pathway thez00280
Organism: Thermoanaerobacter sp. RKWS2 (Prokaryotes > Bacteria > Clostridia > Thermoanaerobacter)
Derived from the reference map by orthology, which does not show that the pathway is active here.
Only part of this genome's gene assignments is listed here.
Class: Metabolism > Amino acid metabolism

Reactions:
L-Leucine <=> 4-Methyl-2-oxopentanoate. L-Leucine + 2-Oxoglutarate <=> 4-Methyl-2-oxopentanoate + L-Glutamate (R01090, EC 2.6.1.42). Catalysed by branched-chain amino acid aminotransferase: ilvE (OEI98_001030).
Enzyme N6-(dihydrolipoyl)lysine => Enzyme N6-(lipoyl)lysine. Enzyme N6-(dihydrolipoyl)lysine + NAD+ <=> Enzyme N6-(lipoyl)lysine + NADH + H+ (R07618, EC 1.8.1.4). Catalysed by dihydrolipoyl dehydrogenase: lpdA (OEI98_000105), lpdA (OEI98_001894).
(S)-Methylmalonyl-CoA <=> (R)-Methylmalonyl-CoA. (R)-Methylmalonyl-CoA <=> (S)-Methylmalonyl-CoA (R02765, EC 5.1.99.1). Catalysed by methylmalonyl-CoA/ethylmalonyl-CoA epimerase: mce (OEI98_002547).
L-Leucine <=> 4-Methyl-2-oxopentanoate. L-Leucine + H2O + NAD+ <=> 4-Methyl-2-oxopentanoate + Ammonia + NADH + H+ (R01088, EC 1.4.1.9). Catalysed by leucine dehydrogenase: OEI98_002398.
(S)-2-Methylbutanoyl-CoA => 2-Methylbut-2-enoyl-CoA. (S)-2-Methylbutanoyl-CoA + Acceptor <=> 2-Methylbut-2-enoyl-CoA + Reduced acceptor (R03172, EC 1.3.8.1). Catalysed by butyryl-CoA dehydrogenase: OEI98_000610.
Acetyl-CoA <=> Acetoacetyl-CoA. 2 Acetyl-CoA <=> CoA + Acetoacetyl-CoA (R00238, EC 2.3.1.9). Catalysed by acetyl-CoA C-acetyltransferase: OEI98_000615.
2-Methylpropanoyl-CoA => 2-Methylprop-2-enoyl-CoA. 2-Methylpropanoyl-CoA + Acceptor <=> 2-Methylprop-2-enoyl-CoA + Reduced acceptor (R02661, EC 1.3.8.1). Catalysed by butyryl-CoA dehydrogenase: OEI98_000610.
L-Valine <=> 3-Methyl-2-oxobutanoic acid. L-Valine + 2-Oxoglutarate <=> 3-Methyl-2-oxobutanoic acid + L-Glutamate (R01214, EC 2.6.1.42). Catalysed by branched-chain amino acid aminotransferase: ilvE.
L-Valine <=> 3-Methyl-2-oxobutanoic acid. L-Valine + H2O + NAD+ <=> 3-Methyl-2-oxobutanoic acid + Ammonia + NADH + H+ (R01434, EC 1.4.1.9). Catalysed by leucine dehydrogenase: OEI98_002398.
L-Isoleucine <=> (S)-3-Methyl-2-oxopentanoic acid. L-Isoleucine + 2-Oxoglutarate <=> (S)-3-Methyl-2-oxopentanoic acid + L-Glutamate (R02199, EC 2.6.1.42). Catalysed by branched-chain amino acid aminotransferase: ilvE.
